Galactose metabolism in Atopobium parvulum DSM 20469
Subsystem of AGORA 1.03 Atopobium parvulum DSM 20469, a genome-scale metabolic model of Atopobium parvulum DSM 20469. It holds 7 reactions and 6 genes.

- H2O + Lactose -> D-Galactose + D-glucose in the cytosol. b-galactosidase (EC 3.2.1.108, 3.2.1.23), encoded by g.1956.peg.5 or g.1956.peg.5.
- ATP + D-Galactose -> ADP + (2R,3R,4S,5R,6R)-3,4,5-trihydroxy-6-(hydroxymethyl)oxan-2-yl phosphate + H+ in the cytosol. Galactokinase, encoded by g.1956.peg.1197.
- (2R,3R,4S,5R,6R)-3,4,5-trihydroxy-6-(hydroxymethyl)oxan-2-yl phosphate + H+ + UTP <-> Diphosphate + UDP-D-galactose(2-) in the cytosol. Galactose-1-Phosphate Uridylyltransferase (EC 2.7.7.10, 2.7.7.64), encoded by g.1956.peg.1243.
- UDPglucose <-> UDP-D-galactose(2-) in the cytosol. UDPglucose 4-Epimerase (EC 5.1.3.2), encoded by g.1956.peg.883.
- (2R,3R,4S,5R,6R)-3,4,5-trihydroxy-6-(hydroxymethyl)oxan-2-yl phosphate + UDPglucose <-> D-Glucose 1-phosphate + UDP-D-galactose(2-) in the cytosol. UDPglucose-Hexose-1-Phosphate Uridylyltransferase (EC 2.7.7.12), no gene assigned.
- D-Glucose 1-phosphate + H+ + UTP <-> Diphosphate + UDPglucose in the cytosol. UTP-Glucose-1-Phosphate Uridylyltransferase, encoded by g.1956.peg.124.
- D-Tagatose 1,6-biphosphate <-> Dihydroxyacetone phosphate + Glyceraldehyde 3-phosphate in the cytosol. Tagatose-bisphosphate aldolase (EC 4.1.2.40), encoded by g.1956.peg.473.

Genes: g.1956.peg.1197, g.1956.peg.1243, g.1956.peg.124, g.1956.peg.5, g.1956.peg.473, g.1956.peg.883